One subsystem of AGORA2 Escherichia coli EC4196, a genome-scale metabolic model of Escherichia coli EC4196, version 2.01: 16 reactions and 34 genes.

reaction | equation | compartment | EC | gene rule | PMID
2-Hydroxy-3-oxoadipate glyoxylate-lyase (carboxylating) | 2-Hydroxy-3-oxoadipate + CO2 <-> 2-Oxoglutarate + glyoxylate + H+ | cytosol | - | ECEC4196_RS11335 | -
glyoxalate carboligase | 2 glyoxylate + H+ -> 2-Hydroxy-3-oxopropanoate + CO2 | cytosol | 4.1.1.47 | ECEC4196_RS22865 or WP_001096881.1 | -
hydroxypyruvate isomerase | 3-hydroxypyruvate <-> 2-Hydroxy-3-oxopropanoate | cytosol | 5.3.1.22 | ECEC4196_RS22860 or WP_000943570.1 | -
tartronate semialdehyde reductase irreversible | 2-Hydroxy-3-oxopropanoate + H+ + NADH -> D-glycerate + NAD+ | cytosol | - | (ECEC4196_RS22855 or WP_001303675.1 or WP_000765822.1 or ECEC4196_RS06935) or (ECEC4196_RS06935 or WP_001303675.1 or WP_000765822.1 or ECEC4196_RS22855) | -
Glycerate Kinase | ATP + D-glycerate -> D-Glycerate 2-phosphate + ADP + H+ | cytosol | 2.7.1.165, 2.7.1.31 | ECEC4196_RS10295 or ECEC4196_RS15580 | -
tartronate semialdehyde reductase, NADP | 2-Hydroxy-3-oxopropanoate + H+ + NADPH <-> D-glycerate + NADP+ | cytosol | 1.1.1.60 | (ECEC4196_RS22855 or WP_001303675.1 or WP_000765822.1 or ECEC4196_RS06935) or (ECEC4196_RS06935 or WP_000765822.1 or WP_001303675.1 or ECEC4196_RS22855) | -
Glyoxylate Oxidase | glyoxylate + H2O + NAD+ -> 2 H+ + NADH + oxalate(2-) | cytosol | - | WP_001301920.1 or WP_000115947.1 or WP_001075666.1 or WP_000048659.1 or WP_000153502.1 | -
Glyoxylate synthase, reversible | CoA + H+ + L-malate <-> Acetyl-CoA + glyoxylate + H2O | cytosol | 2.3.3.9 | 1005524.3.4766_44.peg | -
Formate Dehydrogenase | Formate + NAD+ -> CO2 + NADH | cytosol | 1.2.1.2 | ECEC4196_RS16540 or (ECEC4196_RS16555 or ECEC4196_RS16550) or ECEC4196_RS16545 or ECEC4196_RS16410 or ECEC4196_RS02965 or ECEC4196_RS02960 or ECEC4196_RS02945 | -
Glycolaldehyde dehydrogenase | glycolaldehyde + H2O + NAD+ <-> glycolate + 2 H+ + NADH | cytosol | 1.2.1.21 | ECEC4196_RS16835 | -
lacaldehyde reductase (S-propane-1,2-diol forming) | H+ + (S)-lactaldehyde + NADH <-> (S)-propane-1,2-diol + NAD+ | cytosol | 1.1.1.77 | (WP_000013588.1 or ECEC4196_RS08585) or (WP_000013588.1 or ECEC4196_RS08585) | -
Phosphoglycolate Phosphatase | 2-phosphonatoglycolate(3-) + H2O -> glycolate + phosphate | cytosol | 3.1.3.18 | ECEC4196_RS05810 or WP_000032691.1 | -
(R,R)-tartrate carboxy-lyase (D-glycerate-forming), irreversible | H+ + L-tartrate -> CO2 + D-glycerate | cytosol | - | ECEC4196_RS14755 and ECEC4196_RS14755 | -
L(+)-tartrate dehydratase | L-tartrate -> H2O + Oxaloacetate | cytosol | 4.2.1.32 | ECEC4196_RS07235 or ECEC4196_RS07240 | -
tartrate dehydrogenase | NAD+ + L-tartrate <-> H+ + NADH + Oxaloglycolate | cytosol | 1.1.1.93 | (ECEC4196_RS14755 and ECEC4196_RS14755) or (WP_000978495.1 or ECEC4196_RS14755) | -
meso-Tartaric acid:NAD+ oxidoreductase | NAD+ + meso-Tartrate <-> H+ + NADH + Oxaloglycolate | cytosol | 1.1.1.93 | (ECEC4196_RS14755 and ECEC4196_RS14755) or (WP_000978495.1 or ECEC4196_RS14755) | -

Subsystem: Glyoxylate and dicarboxylate metabolism